# Exopolysaccharide biosynthesis - Synechococcus sp. RCC307
KEGG pathway syr00543
Organism: Synechococcus sp. RCC307 (Prokaryotes > Bacteria > Cyanobacteriota > Synechococcus)
Derived from the reference map by orthology, which does not show that the pathway is active here.
Class: Metabolism > Glycan biosynthesis and metabolism

Extracellular polysaccharides or exopolysaccharides (EPS) are diverse macromolecules synthesized by microorganisms and secreted into the surrounding environment. Major parts of biofilms for bacterial communities are formed by exopolysaccharides, such as colonic acid, alginate, Psl polysaccharide, poly-N-acetyl-glucosamine and vibrio polysaccharide. Other examples of EPSs include amylovoran and stewartan in plant-pathogenic bacteria, as well as industrially used xanthan.

[Genes]
- rfe (SynRCC307_2329): UDP-N-acetylmuramyl pentapeptide phosphotransferase/UDP-N-acetylglucosamine-1-phosphate transferase [K02851; EC 2.7.8.33, 2.7.8.35]
- cysE (SynRCC307_0087): Serine acetyltransferase [K00640; EC 2.3.1.30]
